A KEGG organism pathway
Organism: Klebsiella variicola At-22 (Prokaryotes > Bacteria > Enterobacteria > Klebsiella) (part 7 of 11)
Derived from the reference map by orthology, which does not show that the pathway is active here.

[Further reactions]
2-Oxoglutarate + Acetyl-CoA <=> (R)-2-Hydroxybutane-1,2,4-tricarboxylate. Acetyl-CoA + H2O + 2-Oxoglutarate <=> (R)-2-Hydroxybutane-1,2,4-tricarboxylate + CoA (R00271, EC 2.3.3.14). Catalysed by homocitrate synthase NifV: Kvar_1593.
2-Oxoglutarate <=> L-Glutamate. L-Glutamate + NADP+ + H2O <=> 2-Oxoglutarate + Ammonia + NADPH + H+ (R00248, EC 1.4.1.13, 1.4.1.3, 1.4.1.4). Catalysed by glutamate dehydrogenase (NAD(P)+): Kvar_2867, Kvar_4117; glutamate dehydrogenase (NADP+): Kvar_3104; glutamate synthase (NADPH) large chain: Kvar_0475; glutamate synthase (NADPH) small chain: Kvar_0474.
trans-Anhydromevalonate 5-phosphate <=> Isopentenyl phosphate. trans-Anhydromevalonate 5-phosphate <=> Isopentenyl phosphate + CO2 (R12895, EC 4.1.1.126). Catalysed by flavin prenyltransferase: Kvar_0967, Kvar_1353.
2-Phosphoglycolate <=> Glycolate. 2-Phosphoglycolate + H2O <=> Glycolate + Orthophosphate (R01334, EC 3.1.3.18). Catalysed by phosphoglycolate phosphatase: Kvar_0345.
Glyoxylate + L-Glutamate <=> 2-Oxoglutarate + Glycine. Glycine + 2-Oxoglutarate <=> Glyoxylate + L-Glutamate (R00372, EC 2.6.1.-). Catalysed by 2-aminoadipate transaminase: Kvar_0676.
Glyoxylate <=> Glycine. L-Alanine + Glyoxylate <=> Pyruvate + Glycine (R00369, EC 2.6.1.-). Catalysed by 2-aminoadipate transaminase: Kvar_0676.
Hydroxypyruvate <=> D-Glycerate. D-Glycerate + NADP+ <=> Hydroxypyruvate + NADPH + H+ (R01392, EC 1.1.1.79, 1.1.1.81). Catalysed by glyoxylate/hydroxypyruvate/2-ketogluconate reductase: Kvar_0188; glyoxylate/hydroxypyruvate reductase: Kvar_1089, Kvar_3325.
Uridine <=> alpha-D-Ribose 1-phosphate. Uridine + Orthophosphate <=> Uracil + alpha-D-Ribose 1-phosphate (R01876, EC 2.4.2.2, 2.4.2.3). Catalysed by uridine phosphorylase: Kvar_4905; purine/pyrimidine-nucleoside phosphorylase: Kvar_4046.
D-Ribulose 1-phosphate <=> Glycerone phosphate. D-Ribulose 1-phosphate <=> Glycerone phosphate + Glycolaldehyde (R12696, EC 4.1.2.17). Catalysed by L-fuculose-phosphate aldolase: Kvar_0902.
D-Xylulose <=> D-Xylulose 5-phosphate. ATP + D-Xylulose <=> ADP + D-Xylulose 5-phosphate (R01639, EC 2.7.1.17). Catalysed by xylulokinase: Kvar_0175, Kvar_1521.
3,4-Dihydroxy-L-phenylalanine <=> 4,5-seco-Dopa. 3,4-Dihydroxy-L-phenylalanine + Oxygen <=> 4,5-seco-Dopa (R08836, EC 1.13.11.-). Catalysed by 4,5-DOPA dioxygenase extradiol: Kvar_0644.
Coproporphyrin III <=> Fe-coproporphyrin III. Fe-coproporphyrin III + 2 H+ <=> Coproporphyrin III + Fe2+ (R11329, EC 4.99.1.9). Catalysed by protoporphyrin/coproporphyrin ferrochelatase: Kvar_3924.
L-Leucine <=> 4-Methyl-2-oxopentanoate. L-Leucine + 2-Oxoglutarate <=> 4-Methyl-2-oxopentanoate + L-Glutamate (R01090, EC 2.6.1.42). Catalysed by branched-chain amino acid aminotransferase: Kvar_4959.
Oxaloacetate <=> L-Aspartate. L-Aspartate + 2-Oxoglutarate <=> Oxaloacetate + L-Glutamate (R00355, EC 2.6.1.1). Catalysed by aspartate aminotransferase: Kvar_1674, Kvar_3162, Kvar_4111; aspartate aminotransferase: Kvar_3421.
Pyruvate <=> L-Alanine. L-Alanine + 2-Oxoglutarate <=> Pyruvate + L-Glutamate (R00258, EC 2.6.1.2). Catalysed by alanine-synthesizing transaminase: Kvar_1373.
N-Acetyl-L-citrulline <=> L-Citrulline. N-Acetyl-L-citrulline + H2O <=> Acetate + L-Citrulline (R09107, EC 3.5.1.16). Catalysed by acetylornithine deacetylase: Kvar_2903, Kvar_4975.
Anthraniloyl-CoA <=> 2-Methylquinolin-4-ol. Anthraniloyl-CoA + 2 Malonyl-CoA <=> 2-Methylquinolin-4-ol + 3 CO2 + 3 CoA (R12049, EC 2.3.1.-). Catalysed by acyl carrier protein: Kvar_3288.
Indoleglycerol phosphate <=> Indole. Indoleglycerol phosphate <=> Indole + D-Glyceraldehyde 3-phosphate (R02340, EC 4.2.1.20). Catalysed by tryptophan synthase alpha chain: Kvar_3057; tryptophan synthase beta chain: Kvar_3056.
Nitrogen <=> Ammonia. 16 ATP + Nitrogen + 8 Reduced ferredoxin + 8 H+ + 16 H2O <=> 16 Orthophosphate + 16 ADP + 8 Oxidized ferredoxin + 2 Ammonia + Hydrogen (R05185, EC 1.18.6.1). Catalysed by nitrogenase molybdenum-iron protein alpha chain: Kvar_1602; nitrogenase iron protein NifH: Kvar_1603; nitrogenase molybdenum-iron protein beta chain: Kvar_1601.
Acetate <=> Acetyl-CoA. ATP + Acetate + CoA <=> AMP + Diphosphate + Acetyl-CoA (R00235, EC 6.2.1.1). Catalysed by acetyl-CoA synthetase: Kvar_4769.
L-Gulonate <=> L-Gulono-1,4-lactone. L-Gulono-1,4-lactone + H2O <=> L-Gulonate (R02933, EC 3.1.1.17). Catalysed by gluconolactonase: Kvar_0118.
CO2 <=> Formate. CO2 + Hydrogen <=> Formate (R12754, EC 1.17.98.5). Catalysed by formate dehydrogenase (hydrogenase) / hydrogen-dependent carbon dioxide reductase: Kvar_2184, Kvar_4765.
5,10-Methylenetetrahydrofolate <=> 5-Methyltetrahydrofolate. 5-Methyltetrahydrofolate + NAD+ <=> 5,10-Methylenetetrahydrofolate + NADH + H+ (R07168, EC 1.5.1.54). Catalysed by methylenetetrahydrofolate reductase (NADH): Kvar_4981.
Thiamin monophosphate <=> Thiamine. Thiamin monophosphate + H2O <=> Thiamine + Orthophosphate (R02135, EC 3.1.3.1, 3.1.3.100). Catalysed by alkaline phosphatase: Kvar_4054; ribosome biogenesis GTPase / thiamine phosphate phosphatase: Kvar_4693.
3-Ureidopropionate <=> beta-Alanine. 3-Ureidopropionate + H2O <=> beta-Alanine + CO2 + Ammonia (R00905, EC 3.5.1.6). Catalysed by beta-ureidopropionase / N-carbamoyl-L-amino-acid hydrolase: Kvar_3805.
(R)-3-Ureidoisobutyrate <=> (R)-3-Amino-2-methylpropanoate. (R)-3-Ureidoisobutyrate + H2O <=> (R)-3-Amino-2-methylpropanoate + CO2 + Ammonia (R04666, EC 3.5.1.6). Catalysed by beta-ureidopropionase / N-carbamoyl-L-amino-acid hydrolase: Kvar_3805.
L-Threonine <=> 2-Oxobutanoate. L-Threonine <=> 2-Oxobutanoate + Ammonia (R00996, EC 4.3.1.19). Catalysed by threonine dehydratase: Kvar_1908, Kvar_4957.
7,8-Dihydroneopterin 3'-triphosphate <=> 6-Pyruvoyltetrahydropterin. 7,8-Dihydroneopterin 3'-triphosphate <=> 6-Pyruvoyltetrahydropterin + Triphosphate (R04286, EC 4.2.3.12). Catalysed by 6-pyruvoyltetrahydropterin/6-carboxytetrahydropterin synthase: Kvar_0935.
Ammonia <=> L-Glutamine. ATP + L-Glutamate + Ammonia <=> ADP + Orthophosphate + L-Glutamine (R00253, EC 6.3.1.2). Catalysed by glutamine synthetase: Kvar_5045.
(2R)-3-Sulfolactate <=> 3-Sulfopyruvate. (2R)-3-Sulfolactate + NAD+ <=> 3-Sulfopyruvate + NADH + H+ (R07136, EC 1.1.1.37). Catalysed by malate dehydrogenase: Kvar_0455.
L-Aspartate 4-semialdehyde <=> L-2,4-Diaminobutanoate. L-Glutamate + L-Aspartate 4-semialdehyde <=> 2-Oxoglutarate + L-2,4-Diaminobutanoate (R06977, EC 2.6.1.76). Catalysed by diaminobutyrate-2-oxoglutarate transaminase: Kvar_2499.
4-Fumarylacetoacetate <=> Acetoacetate + Fumarate. Acetoacetate + Fumarate <=> 4-Fumarylacetoacetate + H2O (R01364, EC 3.7.1.2). Catalysed by fumarylacetoacetate (FAA) hydrolase: Kvar_1103.
3-Oxopropanoate <=> Acetyl-CoA. 3-Oxopropanoate + CoA + NAD+ <=> Acetyl-CoA + CO2 + NADH + H+ (R00705, EC 1.2.1.18, 1.2.1.27). Catalysed by malonate-semialdehyde dehydrogenase (acetylating) / methylmalonate-semialdehyde dehydrogenase: Kvar_4584.
3-Oxopropanoate <=> Acetyl-CoA. 3-Oxopropanoate + CoA + NADP+ <=> Acetyl-CoA + CO2 + NADPH + H+ (R00706, EC 1.2.1.18). Catalysed by malonate-semialdehyde dehydrogenase (acetylating) / methylmalonate-semialdehyde dehydrogenase: Kvar_4584.
O-Phospho-L-homoserine <=> L-Threonine. O-Phospho-L-homoserine + H2O <=> L-Threonine + Orthophosphate (R01466, EC 4.2.3.1). Catalysed by threonine synthase: Kvar_4390.
Reduced FMN <=> FMN. Reduced FMN + NAD+ <=> FMN + NADH + H+ (R05705, EC 1.5.1.36, 1.5.1.41). Catalysed by flavin reductase (NADH): Kvar_4473; NAD(P)H-flavin reductase: Kvar_4894.
Acetoacetate <=> (R)-3-Hydroxybutanoate. (R)-3-Hydroxybutanoate + NAD+ <=> Acetoacetate + NADH + H+ (R01361, EC 1.1.1.30). Catalysed by 3-hydroxybutyrate dehydrogenase: Kvar_2216.
1-Dephospho-KDO2-lipid A <=> 1-PEtN-KDO2-lipid A. Phosphatidylethanolamine + 1-Dephospho-KDO2-lipid A <=> Diacylglycerol + 1-PEtN-KDO2-lipid A (R12202, EC 2.7.8.43). Catalysed by lipid A ethanolaminephosphotransferase: Kvar_3573.
L-Serine <=> Pyruvate. L-Serine <=> Pyruvate + Ammonia (R00220, EC 4.3.1.17, 4.3.1.19). Catalysed by L-serine dehydratase: Kvar_0915, Kvar_1852; threonine dehydratase: Kvar_1908, Kvar_4957.
8-Amino-7-(carboxyamino)nonanoate <=> Dethiobiotin. 8-Amino-7-(carboxyamino)nonanoate + ATP <=> Dethiobiotin + ADP + Orthophosphate (R12934, EC 6.3.3.3). Catalysed by dethiobiotin synthetase: Kvar_2782, Kvar_3579.
Decaprenol phosphate + UDP-N-acetyl-D-glucosamine <=> GlcNAc-pyrophosphoryldecaprenol. UDP-N-acetyl-D-glucosamine + Decaprenol phosphate <=> UMP + GlcNAc-pyrophosphoryldecaprenol (R12075, EC 2.7.8.35). Catalysed by UDP-GlcNAc:undecaprenyl-phosphate/decaprenyl-phosphate GlcNAc-1-phosphate transferase: Kvar_4944.
1D-myo-Inositol 3-phosphate <=> myo-Inositol. 1D-myo-Inositol 3-phosphate + H2O <=> myo-Inositol + Orthophosphate (R01187, EC 3.1.3.25). Catalysed by myo-inositol-1(or 4)-monophosphatase: Kvar_1194, Kvar_3738, Kvar_4793.
Glycerone <=> Glycerone phosphate. ATP + Glycerone <=> ADP + Glycerone phosphate (R01011, EC 2.7.1.29). Catalysed by glycerone kinase: Kvar_0602.
6-Phospho-D-gluconate <=> 2-Dehydro-3-deoxy-6-phospho-D-gluconate. 6-Phospho-D-gluconate <=> 2-Dehydro-3-deoxy-6-phospho-D-gluconate + H2O (R02036, EC 4.2.1.12). Catalysed by phosphogluconate dehydratase: Kvar_1743.
(S)-Malate <=> Pyruvate + CO2. (S)-Malate + NADP+ <=> Pyruvate + CO2 + NADPH + H+ (R00216, EC 1.1.1.40). Catalysed by malate dehydrogenase (oxaloacetate-decarboxylating)(NADP+): Kvar_1258.
sn-Glycerol 3-phosphate <=> 1-Acyl-sn-glycerol 3-phosphate. sn-Glycerol 3-phosphate + Acyl-CoA <=> 1-Acyl-sn-glycerol 3-phosphate + CoA (R00851, EC 2.3.1.15). Catalysed by glycerol-3-phosphate O-acyltransferase: Kvar_4819.
1-Acyl-sn-glycerol 3-phosphate <=> Phosphatidate. Phosphatidate + CoA <=> 1-Acyl-sn-glycerol 3-phosphate + Acyl-CoA (R02241, EC 2.3.1.51). Catalysed by 1-acyl-sn-glycerol-3-phosphate acyltransferase: Kvar_0660.
(S)-1-Pyrroline-5-carboxylate <=> L-Proline. L-Proline + NAD+ <=> (S)-1-Pyrroline-5-carboxylate + NADH + H+ (R01248, EC 1.5.1.2). Catalysed by pyrroline-5-carboxylate reductase: Kvar_1434, Kvar_4052.
3-(Methylthio)propanoate <=> 3-(Methylthio)propanoyl-CoA. ATP + 3-(Methylthio)propanoate + CoA <=> AMP + Diphosphate + 3-(Methylthio)propanoyl-CoA (R10820, EC 6.2.1.44). Catalysed by 3-(methylthio)propionyl---CoA ligase: Kvar_3252.
1,6-Anhydro-N-acetyl-beta-muramate <=> N-Acetylmuramic acid 6-phosphate. ATP + 1,6-Anhydro-N-acetyl-beta-muramate + H2O <=> ADP + N-Acetylmuramic acid 6-phosphate (R12755, EC 2.7.1.170). Catalysed by anhydro-N-acetylmuramic acid kinase: Kvar_2325.
Prephenate <=> L-Arogenate. Oxaloacetate + L-Arogenate <=> L-Aspartate + Prephenate (R01731, EC 2.6.1.57). Catalysed by aromatic-amino-acid transaminase: Kvar_2936, Kvar_4807.
alpha-D-Glucose 6-phosphate <=> D-Glucose 1-phosphate. D-Glucose 1-phosphate <=> alpha-D-Glucose 6-phosphate (R00959, EC 5.4.2.2). Catalysed by phosphoglucomutase: Kvar_3660.
Pectin <=> Pectate. Pectin + n H2O <=> n Methanol + Pectate (R02362, EC 3.1.1.11). Catalysed by pectinesterase: Kvar_3591.
L-Ornithine <=> D-Ornithine (R00672, EC 5.1.1.10). Catalysed by amino-acid racemase: Kvar_0816.
L-Arogenate <=> L-Phenylalanine. L-Arogenate <=> L-Phenylalanine + H2O + CO2 (R00691, EC 4.2.1.51, 4.2.1.91). Catalysed by cyclohexadienyl dehydratase: Kvar_1086; chorismate mutase / prephenate dehydratase: Kvar_1146.
N-Acetyl-D-glucosamine <=> N-Acetyl-D-glucosamine 6-phosphate. ATP + N-Acetyl-D-glucosamine <=> ADP + N-Acetyl-D-glucosamine 6-phosphate (R01201, EC 2.7.1.59). Catalysed by N-acetylglucosamine kinase: Kvar_3264.
Nitrate <=> Nitrite. Nitrate + Hydroquinone <=> Nitrite + Quinone + H2O (R09497, EC 1.7.5.1). Catalysed by nitrate reductase / nitrite oxidoreductase, alpha subunit: Kvar_1969; nitrate reductase / nitrite oxidoreductase, beta subunit: Kvar_1970; nitrate reductase gamma subunit: Kvar_1972.
UDP-glucuronate <=> UDP-D-galacturonate (R01385, EC 5.1.3.6). Catalysed by UDP-glucuronate 4-epimerase: Kvar_1564.
Hexadecanoic acid <=> Palmitoyl-CoA. ATP + Hexadecanoic acid + CoA <=> AMP + Palmitoyl-CoA + Diphosphate (R01280, EC 6.2.1.3). Catalysed by long-chain-fatty-acid---CoA ligase: Kvar_1867.
Ubiquinone + NADH + H+ => Ubiquinol + NAD+. Ubiquinone + NADH + H+ + 4 H+ <=> Ubiquinol + NAD+ + 4 H+ (R11945, EC 7.1.1.2). Catalysed by NADH-quinone oxidoreductase subunit A: Kvar_1375; NADH-quinone oxidoreductase subunit B: Kvar_1376; NADH-quinone oxidoreductase subunit E: Kvar_1378; NADH-quinone oxidoreductase subunit F: Kvar_1379; NADH-quinone oxidoreductase subunit G: Kvar_1380; NADH-quinone oxidoreductase subunit H: Kvar_1381; NADH-quinone oxidoreductase subunit I: Kvar_1382; NADH-quinone oxidoreductase subunit J: Kvar_1383; NADH-quinone oxidoreductase subunit K: Kvar_1384; NADH-quinone oxidoreductase subunit L: Kvar_1385; NADH-quinone oxidoreductase subunit M: Kvar_1386; NADH-quinone oxidoreductase subunit N: Kvar_1387; NADH-quinone oxidoreductase subunit C/D: Kvar_1377.
D-Ribose 5-phosphate <=> 5-Phospho-alpha-D-ribose 1-diphosphate. ATP + D-Ribose 5-phosphate <=> AMP + 5-Phospho-alpha-D-ribose 1-diphosphate (R01049, EC 2.7.6.1). Catalysed by ribose-phosphate pyrophosphokinase: Kvar_1944.
2-Oxoadipate <=> Glutaryl-CoA. 2-Oxoadipate + CoA + NAD+ <=> Glutaryl-CoA + CO2 + NADH + H+ (R01933, EC 1.2.1.-). Catalysed by dihydrolipoyl dehydrogenase: Kvar_4124, Kvar_4262; 2-oxoglutarate dehydrogenase E2 component (dihydrolipoamide succinyltransferase): Kvar_3638.
3-Dehydroshikimate <=> 3,4-Dihydroxybenzoate. 3-Dehydroshikimate <=> 3,4-Dihydroxybenzoate + H2O (R01627, EC 4.2.1.118). Catalysed by 3-dehydroshikimate dehydratase: Kvar_2145.
Malonyl-[acyl-carrier protein] + Hexadecanoyl-[acp] <=> 3-Oxostearoyl-[acp]. Hexadecanoyl-[acp] + Malonyl-[acyl-carrier protein] <=> 3-Oxostearoyl-[acp] + Acyl-carrier protein + CO2 (R07762, EC 2.3.1.179, 2.3.1.41). Catalysed by 3-oxoacyl-[acyl-carrier-protein] synthase I: Kvar_1336; 3-oxoacyl-[acyl-carrier-protein] synthase II: Kvar_2535, Kvar_3287.
3-Oxostearoyl-[acp] <=> (3R)-3-Hydroxyoctadecanoyl-[acyl-carrier protein]. 3-Oxostearoyl-[acp] + NADPH + H+ <=> (3R)-3-Hydroxyoctadecanoyl-[acyl-carrier protein] + NADP+ (R07763, EC 1.1.1.100). Catalysed by 3-oxoacyl-[acyl-carrier protein] reductase: Kvar_3152, Kvar_3289, Kvar_3748.
(3R)-3-Hydroxyoctadecanoyl-[acyl-carrier protein] <=> (2E)-Octadecenoyl-[acp]. (3R)-3-Hydroxyoctadecanoyl-[acyl-carrier protein] <=> (2E)-Octadecenoyl-[acp] + H2O (R07764, EC 2.3.1.-, 4.2.1.-). Catalysed by 3-hydroxyacyl-[acyl-carrier-protein] dehydratase: Kvar_4188.
(2E)-Octadecenoyl-[acp] <=> Octadecanoyl-[acyl-carrier protein]. (2E)-Octadecenoyl-[acp] + NADH + H+ <=> Octadecanoyl-[acyl-carrier protein] + NAD+ (R07765, EC 1.3.1.9). Catalysed by enoyl-[acyl-carrier protein] reductase I: Kvar_3029.
Octanoic acid <=> [Lipoyl-carrier protein E2]-N6-octanoyl-L-lysine. ATP + Octanoic acid + Lipoyl-carrier protein E2 <=> [Lipoyl-carrier protein E2]-N6-octanoyl-L-lysine + AMP + Diphosphate (R12429, EC 6.3.1.20). Catalysed by lipoate---protein ligase: Kvar_4410.
Retinol <=> Retinal. Retinol + NAD+ <=> Retinal + NADH + H+ (R02124, EC 1.1.1.1). Catalysed by S-(hydroxymethyl)glutathione dehydrogenase / alcohol dehydrogenase: Kvar_2351; alcohol dehydrogenase, propanol-preferring: Kvar_2451.
CoA <=> Acyl-carrier protein. CoA + Apo-[acyl-carrier protein] <=> Adenosine 3',5'-bisphosphate + Acyl-carrier protein (R01625, EC 2.7.8.7). Catalysed by holo-[acyl-carrier protein] synthase: Kvar_1175; enterobactin synthetase component D / holo-[acyl-carrier protein] synthase: Kvar_3767.
Acyl-carrier protein <=> Pantetheine 4'-phosphate. Acyl-carrier protein + H2O <=> Pantetheine 4'-phosphate + Apo-[acyl-carrier protein] (R01623, EC 3.1.4.14). Catalysed by acyl carrier protein phosphodiesterase: Kvar_4026.
Pantetheine 4'-phosphate <=> Dephospho-CoA. Dephospho-CoA + H2O <=> Pantetheine 4'-phosphate + AMP (R03036, EC 3.6.1.9). Catalysed by nucleoside triphosphate diphosphatase: Kvar_0930.
Acetoacetyl-CoA <=> Acetoacetate. Succinyl-CoA + Acetoacetate <=> Succinate + Acetoacetyl-CoA (R00410, EC 2.8.3.5). Catalysed by 3-oxoacid CoA-transferase subunit A: Kvar_2221; 3-oxoacid CoA-transferase subunit B: Kvar_2220.
Acetoacetyl-CoA <=> (S)-3-Hydroxybutanoyl-CoA. (S)-3-Hydroxybutanoyl-CoA + NADP+ <=> Acetoacetyl-CoA + NADPH + H+ (R01976, EC 1.1.1.157). Catalysed by 3-hydroxybutyryl-CoA dehydrogenase: Kvar_2218, Kvar_2891.
(S)-3-Hydroxybutanoyl-CoA <=> (R)-3-Hydroxybutanoyl-CoA (R03276, EC 5.1.2.3). Catalysed by 3-hydroxyacyl-CoA dehydrogenase / enoyl-CoA hydratase / 3-hydroxybutyryl-CoA epimerase: Kvar_1326; 3-hydroxyacyl-CoA dehydrogenase / enoyl-CoA hydratase / 3-hydroxybutyryl-CoA epimerase / enoyl-CoA isomerase: Kvar_4892.
3-Oxopropanoate <=> beta-Alanine. beta-Alanine + 2-Oxoglutarate <=> 3-Oxopropanoate + L-Glutamate (R00908, EC 2.6.1.19, 2.6.1.55). Catalysed by 4-aminobutyrate aminotransferase: Kvar_0276; 4-aminobutyrate aminotransferase / (S)-3-amino-2-methylpropionate transaminase / 5-aminovalerate transaminase: Kvar_4132; taurine---2-oxoglutarate transaminase: Kvar_3796.
Propanoyl-CoA <=> Propanoyl phosphate. Propanoyl-CoA + Orthophosphate <=> Propanoyl phosphate + CoA (R00921, EC 2.3.1.222, 2.3.1.8). Catalysed by phosphate acetyltransferase: Kvar_1366; phosphate propanoyltransferase: Kvar_0858; putative phosphotransacetylase: Kvar_4523.
Propanoyl-CoA <=> 2-Methylacetoacetyl-CoA. Propanoyl-CoA + Acetyl-CoA <=> CoA + 2-Methylacetoacetyl-CoA (R00927, EC 2.3.1.16). Catalysed by acetyl-CoA acyltransferase: Kvar_1325, Kvar_4893.
2,5-Dichloro-4-oxohex-2-enedioate <=> 2,5-Dichloro-carboxymethylenebut-2-en-4-olide. 2,5-Dichloro-carboxymethylenebut-2-en-4-olide + H2O <=> 2,5-Dichloro-4-oxohex-2-enedioate (R06835, EC 3.1.1.45). Catalysed by carboxymethylenebutenolidase: Kvar_0671, Kvar_4906.
Fumarate <=> L-Aspartate. L-Aspartate <=> Fumarate + Ammonia (R00490, EC 4.3.1.1). Catalysed by aspartate ammonia-lyase: Kvar_4722.
L-Glutamate <=> L-Glutamine. L-Glutamine + H2O <=> L-Glutamate + Ammonia (R00256, EC 3.5.1.2, 6.3.5.5). Catalysed by glutaminase: Kvar_2698; carbamoyl-phosphate synthase large subunit: Kvar_4348; carbamoyl-phosphate synthase small subunit: Kvar_4349.
2-Oxoglutaramate <=> 2-Oxoglutarate. 2-Oxoglutaramate + H2O <=> 2-Oxoglutarate + Ammonia (R00269, EC 3.5.1.3). Catalysed by omega-amidase: Kvar_4153.
L-Glutamate <=> D-Glutamate (R00260, EC 5.1.1.3). Catalysed by glutamate racemase: Kvar_4965.
2-Oxoglutarate <=> L-Glutamate. 2 L-Glutamate + NADP+ <=> L-Glutamine + 2-Oxoglutarate + NADPH + H+ (R00114, EC 1.4.1.13). Catalysed by glutamate synthase (NADPH) large chain: Kvar_0475; glutamate synthase (NADPH) small chain: Kvar_0474.
L-Glutamate <=> (S)-1-Pyrroline-5-carboxylate. (S)-1-Pyrroline-5-carboxylate + NAD+ + 2 H2O <=> L-Glutamate + NADH + H+ (R00707, EC 1.2.1.88). Catalysed by RHH-type transcriptional regulator, proline utilization regulon repressor / proline dehydrogenase / delta 1-pyrroline-5-carboxylate dehydrogenase: Kvar_3338.
2-Oxoglutarate <=> L-Glutamate. L-Glutamate + NAD+ + H2O <=> 2-Oxoglutarate + Ammonia + NADH + H+ (R00243, EC 1.4.1.3). Catalysed by glutamate dehydrogenase (NAD(P)+): Kvar_2867, Kvar_4117.
2-Hydroxy-3-oxopropanoate <=> 2-Dehydro-3-deoxy-D-glucarate. 2-Hydroxy-3-oxopropanoate + Pyruvate <=> 2-Dehydro-3-deoxy-D-glucarate (R03277, EC 4.1.2.20). Catalysed by 2-dehydro-3-deoxyglucarate aldolase: Kvar_0559.
Glyoxylate <=> Glycolate. Glycolate + NADP+ <=> Glyoxylate + NADPH + H+ (R00465, EC 1.1.1.79). Catalysed by glyoxylate/hydroxypyruvate/2-ketogluconate reductase: Kvar_0188; glyoxylate/hydroxypyruvate reductase: Kvar_1089, Kvar_3325.
(4R)-4-Hydroxy-2-oxoglutarate <=> L-erythro-4-Hydroxyglutamate. L-erythro-4-Hydroxyglutamate + 2-Oxoglutarate <=> (4R)-4-Hydroxy-2-oxoglutarate + L-Glutamate (R05052, EC 2.6.1.1). Catalysed by aspartate aminotransferase: Kvar_1674, Kvar_3162, Kvar_4111; aspartate aminotransferase: Kvar_3421.
L-erythro-4-Hydroxyglutamate <=> L-1-Pyrroline-3-hydroxy-5-carboxylate. L-1-Pyrroline-3-hydroxy-5-carboxylate + NAD+ + 2 H2O <=> L-erythro-4-Hydroxyglutamate + NADH + H+ (R04444, EC 1.2.1.88). Catalysed by RHH-type transcriptional regulator, proline utilization regulon repressor / proline dehydrogenase / delta 1-pyrroline-5-carboxylate dehydrogenase: Kvar_3338.
L-erythro-4-Hydroxyglutamate <=> L-1-Pyrroline-3-hydroxy-5-carboxylate. L-1-Pyrroline-3-hydroxy-5-carboxylate + NADP+ + 2 H2O <=> L-erythro-4-Hydroxyglutamate + NADPH + H+ (R04445, EC 1.2.1.88). Catalysed by RHH-type transcriptional regulator, proline utilization regulon repressor / proline dehydrogenase / delta 1-pyrroline-5-carboxylate dehydrogenase: Kvar_3338.
L-erythro-4-Hydroxyglutamate <=> L-4-Hydroxyglutamate semialdehyde. L-erythro-4-Hydroxyglutamate + NADH + H+ <=> L-4-Hydroxyglutamate semialdehyde + NAD+ + H2O (R05051, EC 1.2.1.88). Catalysed by RHH-type transcriptional regulator, proline utilization regulon repressor / proline dehydrogenase / delta 1-pyrroline-5-carboxylate dehydrogenase: Kvar_3338.
Glycolaldehyde <=> Glycolate. Glycolaldehyde + NAD+ + H2O <=> Glycolate + NADH + H+ (R01333, EC 1.2.1.21). Catalysed by lactaldehyde dehydrogenase / glycolaldehyde dehydrogenase: Kvar_2858.
Pyridoxine <=> Pyridoxine phosphate. ATP + Pyridoxine <=> ADP + Pyridoxine phosphate (R01909, EC 2.7.1.35). Catalysed by pyridoxine kinase: Kvar_1290, Kvar_2329.
Hydroxypyruvate <=> 2-Hydroxy-3-oxopropanoate (R01394, EC 5.3.1.22). Catalysed by hydroxypyruvate isomerase: Kvar_1114, Kvar_3230.
Glycine <=> L-2-Amino-3-oxobutanoic acid. Acetyl-CoA + Glycine <=> CoA + L-2-Amino-3-oxobutanoic acid (R00371, EC 2.3.1.29). Catalysed by glycine C-acetyltransferase: Kvar_0140.
Glycine <=> L-Threonine. L-Threonine <=> Glycine + Acetaldehyde (R00751, EC 4.1.2.48). Catalysed by threonine aldolase: Kvar_3473.
L-Threonine <=> L-2-Amino-3-oxobutanoic acid. L-Threonine + NAD+ <=> L-2-Amino-3-oxobutanoic acid + NADH + H+ (R01465, EC 1.1.1.103). Catalysed by threonine 3-dehydrogenase: Kvar_0141.
Ammonia <=> Hydroxylamine. Ammonia + NAD+ + H2O <=> Hydroxylamine + NADH + H+ (R00143, EC 1.7.99.1). Catalysed by hydroxylamine reductase: Kvar_3469.
Carbamoyl phosphate + Oxamate <=> Oxalureate. Carbamoyl phosphate + Oxamate <=> Orthophosphate + Oxalureate (R02937, EC 2.1.3.5). Catalysed by oxamate carbamoyltransferase: Kvar_2542.
Pyruvate <=> (S)-Lactate. (S)-Lactate + 2 Ferricytochrome c <=> Pyruvate + 2 Ferrocytochrome c + 2 H+ (R00196, EC 1.1.2.3). Catalysed by L-lactate dehydrogenase (cytochrome): Kvar_0152, Kvar_2048.
Acetate <=> Acetyl adenylate. ATP + Acetate <=> Diphosphate + Acetyl adenylate (R00316, EC 6.2.1.1). Catalysed by acetyl-CoA synthetase: Kvar_4769.
Acetyl adenylate <=> Acetyl-CoA. Acetyl adenylate + CoA <=> AMP + Acetyl-CoA (R00236, EC 6.2.1.1). Catalysed by acetyl-CoA synthetase: Kvar_4769.
Acetaldehyde <=> Acetate. Acetaldehyde + NADP+ + H2O <=> Acetate + NADPH + H+ (R00711, EC 1.2.1.-). Catalysed by aldehyde dehydrogenase: Kvar_1079.
Methylphosphonate <=> alpha-D-Ribose 1-methylphosphonate 5-triphosphate. ATP + Methylphosphonate <=> alpha-D-Ribose 1-methylphosphonate 5-triphosphate + Adenine (R10185, EC 2.7.8.37). Catalysed by alpha-D-ribose 1-methylphosphonate 5-triphosphate synthase subunit PhnL: Kvar_4752; alpha-D-ribose 1-methylphosphonate 5-triphosphate synthase subunit PhnI: Kvar_4749; alpha-D-ribose 1-methylphosphonate 5-triphosphate synthase subunit PhnH: Kvar_4748; alpha-D-ribose 1-methylphosphonate 5-triphosphate synthase subunit PhnG: Kvar_4747.
alpha-D-Ribose 1-methylphosphonate 5-triphosphate <=> alpha-D-Ribose 1-methylphosphonate 5-phosphate. alpha-D-Ribose 1-methylphosphonate 5-triphosphate + H2O <=> alpha-D-Ribose 1-methylphosphonate 5-phosphate + Diphosphate (R10186, EC 3.6.1.63). Catalysed by alpha-D-ribose 1-methylphosphonate 5-triphosphate diphosphatase: Kvar_4753.
alpha-D-Ribose 1-methylphosphonate 5-phosphate <=> alpha-D-Ribose 1,2-cyclic phosphate 5-phosphate. alpha-D-Ribose 1-methylphosphonate 5-phosphate + S-Adenosyl-L-methionine + Reduced acceptor <=> alpha-D-Ribose 1,2-cyclic phosphate 5-phosphate + Methane + L-Methionine + 5'-Deoxyadenosine + Acceptor (R10204, EC 4.7.1.1). Catalysed by alpha-D-ribose 1-methylphosphonate 5-phosphate C-P lyase: Kvar_4750.
alpha-D-Ribose 1,2-cyclic phosphate 5-phosphate <=> D-Ribose 1,5-bisphosphate. alpha-D-Ribose 1,2-cyclic phosphate 5-phosphate + H2O <=> D-Ribose 1,5-bisphosphate (R10205, EC 3.1.4.55). Catalysed by phosphoribosyl 1,2-cyclic phosphate phosphodiesterase: Kvar_4755.
D-Ribose 1,5-bisphosphate <=> 5-Phospho-alpha-D-ribose 1-diphosphate. D-Ribose 1,5-bisphosphate + ATP <=> 5-Phospho-alpha-D-ribose 1-diphosphate + ADP (R06836, EC 2.7.4.23). Catalysed by ribose 1,5-bisphosphokinase: Kvar_4754.
Methylglyoxal <=> Pyruvate. Methylglyoxal + NAD+ + H2O <=> Pyruvate + NADH + H+ (R00203, EC 1.2.1.22). Catalysed by lactaldehyde dehydrogenase / glycolaldehyde dehydrogenase: Kvar_2858.
Acetyl phosphate <=> Acetate. Acetyl phosphate + H2O <=> Acetate + Orthophosphate (R00317, EC 3.6.1.7). Catalysed by acylphosphatase: Kvar_3387.
Pyruvate <=> Acetyl-CoA. Acetyl-CoA + Formate <=> CoA + Pyruvate (R00212, EC 2.3.1.54). Catalysed by formate C-acetyltransferase: Kvar_1911, Kvar_3445.
Pyruvate <=> (S)-Lactate. (S)-Lactate + NAD+ <=> Pyruvate + NADH + H+ (R00703, EC 1.1.1.27). Catalysed by L-lactate dehydrogenase: Kvar_2702.
Pyruvate <=> (R)-Lactate. (R)-Lactate + NAD+ <=> Pyruvate + NADH + H+ (R00704, EC 1.1.1.28). Catalysed by D-lactate dehydrogenase (quinone): Kvar_1495; D-lactate dehydrogenase: Kvar_2919.
Pyruvate <=> L-Cysteine. L-Cysteine + H2O <=> Hydrogen sulfide + Pyruvate + Ammonia (R00782, EC 4.4.1.1, 4.4.1.13). Catalysed by cystathionine gamma-lyase: Kvar_0681; cysteine-S-conjugate beta-lyase: Kvar_0667; cysteine-S-conjugate beta-lyase: Kvar_2848.
L-Cystine <=> Thiocysteine. L-Cystine + H2O <=> Pyruvate + Ammonia + Thiocysteine (R02408, EC 4.4.1.1, 4.4.1.13). Catalysed by cystathionine gamma-lyase: Kvar_0681; cysteine-S-conjugate beta-lyase: Kvar_0667; cysteine-S-conjugate beta-lyase: Kvar_2848.
L-Cysteate <=> 3-Sulfopyruvate. L-Cysteate + 2-Oxoglutarate <=> 3-Sulfopyruvate + L-Glutamate (R02433, EC 2.6.1.1). Catalysed by aspartate aminotransferase: Kvar_1674, Kvar_3162, Kvar_4111; aspartate aminotransferase: Kvar_3421.
D-Alanine <=> D-Alanyl-D-alanine. ATP + 2 D-Alanine <=> ADP + Orthophosphate + D-Alanyl-D-alanine (R01150, EC 6.3.2.4). Catalysed by D-alanine-D-alanine ligase: Kvar_4058, Kvar_4286.
Pyruvate <=> Mercaptopyruvate. Mercaptopyruvate + Thioredoxin <=> Hydrogen sulfide + Pyruvate + Thioredoxin disulfide (R03105, EC 2.8.1.2). Catalysed by thiosulfate/3-mercaptopyruvate sulfurtransferase: Kvar_1207.
L-Cysteine <=> D-Cysteine (R00903, EC 5.1.1.10). Catalysed by amino-acid racemase: Kvar_0816.
D-Cysteine <=> Pyruvate. D-Cysteine + H2O <=> Hydrogen sulfide + Ammonia + Pyruvate (R01874, EC 4.4.1.15). Catalysed by D-cysteine desulfhydrase: Kvar_1690.
Pyruvate <=> Acetate. Pyruvate + Ubiquinone + H2O <=> Acetate + Ubiquinol + CO2 (R03145, EC 1.2.5.1). Catalysed by pyruvate dehydrogenase (quinone): Kvar_3472.
3-Sulfinylpyruvate <=> 3-Sulfino-L-alanine. 3-Sulfino-L-alanine + 2-Oxoglutarate <=> 3-Sulfinylpyruvate + L-Glutamate (R02619, EC 2.6.1.1). Catalysed by aspartate aminotransferase: Kvar_1674, Kvar_3162, Kvar_4111; aspartate aminotransferase: Kvar_3421.
L-Cysteine + [Enzyme]-cysteine <=> [Enzyme]-S-sulfanylcysteine. [Enzyme]-cysteine + L-Cysteine <=> [Enzyme]-S-sulfanylcysteine + L-Alanine (R07460, EC 2.8.1.7). Catalysed by cysteine desulfurase: Kvar_1197, Kvar_1594.
Taurine <=> Sulfoacetaldehyde. Taurine + 2-Oxoglutarate <=> Sulfoacetaldehyde + L-Glutamate (R01684, EC 2.6.1.55). Catalysed by taurine---2-oxoglutarate transaminase: Kvar_3796.
Sulfoacetaldehyde <=> 2-Hydroxyethanesulfonate. Sulfoacetaldehyde + NADPH + H+ <=> 2-Hydroxyethanesulfonate + NADP+ (R02600, EC 1.1.1.313). Catalysed by sulfoacetaldehyde reductase: Kvar_3797.

The pathway described above: Metabolic pathways - Klebsiella variicola At-22
KEGG pathway kva01100
